Path2Models BMID000000140491: Riboflavin metabolism
Organism: Streptococcus pneumoniae serotype 2 (strain D39 / NCTC 7466)
12 reactions and 12 genes.
The model assigns no subsystems; reactions are grouped by the KEGG pathway of their KEGG reaction, so a group may be only a fragment of its pathway. Arrows are two-way because the pipeline did not curate directions.

1. ATP:FMN adenylyltransferase (MNXR55426_i), EC 2.7.7.2
   H(+) + ATP + flavin mononucleotide <-> diphosphate(3-) + FAD  (intracellular)
   Genes: SPD_0994 or MetaCyc_GIX6_994_MONOMER

2. GTP 7,8-8,9-dihydrolase (diphosphate-forming) (MNXR2835_i), EC 3.5.4.25
   3 H2O + GTP <-> 2 H(+) + diphosphate(3-) + formate + 2,5-diamino-4-hydroxy-6-(5-phosphonatoribosylamino)pyrimidine(3-)  (intracellular)
   Genes: SPD_0167 or MetaCyc_GIX6_1568_MONOMER or MetaCyc_GIX6_167_MONOMER

3. 2,5-Diamino-6-hydroxy-4-(5-phosphoribosylamino)-pyrimidine 2-aminohydrolase (MNXR1583_i), EC 3.5.4.26
   H(+) + H2O + 2,5-diamino-4-hydroxy-6-(5-phosphonatoribosylamino)pyrimidine(3-) <-> NH4(+) + 5-amino-6-(5-phospho-D-ribosylamino)uracil  (intracellular)
   Genes: SPD_0169 or MetaCyc_GIX6_169_MONOMER

4. 5-amino-6-(5-phosphoribitylamino)uracil:NADP+ 1'-oxidoreductase (MNXR745_i), EC 1.1.1.193
   H(+) + 5-amino-6-(5-phospho-D-ribosylamino)uracil + NADPH <-> 5-amino-6-(5-phospho-D-ribitylamino)uracil + NADP(+)  (intracellular)
   Genes: SPD_0169 or MetaCyc_GIX6_169_MONOMER

5. R07280 (MNXR4352_i), EC 3.1.3.-
   5-amino-6-(D-ribitylamino)uracil + phosphate <-> 5-amino-6-(5-phospho-D-ribitylamino)uracil + H2O  (intracellular)

6. FMNH2:NADP+ oxidoreductase (MNXR55424_i), EC 1.5.1.-, 1.5.1.29, 1.5.1.38, 1.5.1.39
   2 H(+) + flavin mononucleotide + NADPH <-> FMNH2 + NADP(+)  (intracellular)
   Genes: MetaCyc_GIX6_1301_MONOMER

7. D-ribulose 5-phosphate formate-lyase (L-3,4-dihydroxybutan-2-one 4-phosphate-forming) (MNXR55201_i), EC 4.1.99.12
   H(+) + 1-deoxy-L-glycero-tetrulose 4-phosphate + formate <-> D-ribulose 5-phosphate(2-)  (intracellular)
   Genes: SPD_0167 or MetaCyc_GIX6_167_MONOMER

8. ATP:riboflavin 5'-phosphotransferase (MNXR55877_i), EC 2.7.1.26
   H(+) + flavin mononucleotide + ADP <-> riboflavin + ATP  (intracellular)
   Genes: SPD_0994 or MetaCyc_GIX6_994_MONOMER

9. 6,7-Dimethyl-8-(1-D-ribityl)lumazine:6,7-dimethyl-8-(1-D-ribityl)lumazine 2,3-butanediyltransferase (MNXR4584_i), EC 2.5.1.9
   H(+) + riboflavin + 5-amino-6-(D-ribitylamino)uracil <-> H(+) + 2 6,7-dimethyl-8-(1-D-ribityl)lumazine  (intracellular)
   Genes: SPD_0168 or MetaCyc_GIX6_168_MONOMER

10. 5-amino-6-(D-ribitylamino)uracil butanedionetransferase (MNXR55878_i), EC 2.5.1.78, 2.5.1.9
   H(+) + 6,7-dimethyl-8-(1-D-ribityl)lumazine + 2 H2O + phosphate <-> H(+) + 1-deoxy-L-glycero-tetrulose 4-phosphate + 5-amino-6-(D-ribitylamino)uracil  (intracellular)
   Genes: SPD_0166 or MetaCyc_GIX6_166_MONOMER

11. CTP:riboflavin 5'-phosphotransferase (MNXR57281_i), EC 2.7.1.161
   H(+) + CDP + flavin mononucleotide <-> riboflavin + CTP(3-)  (intracellular)
   Genes: SPD_0994

12. GTP 8,9-hydrolase (phosphate-forming) (MNXR57056_i), EC 3.5.4.29
   3 H2O + GTP <-> 2 H(+) + 2-amino-5-formylamino-6-(1-D-ribosylamino)pyrimidin-4(3H)-one 5'-phosphate + 2 phosphate  (intracellular)
   Genes: MetaCyc_GIX6_1568_MONOMER

Genes: SPD_0167, MetaCyc_GIX6_167_MONOMER, SPD_0994, MetaCyc_GIX6_994_MONOMER, MetaCyc_GIX6_1568_MONOMER, SPD_0169, MetaCyc_GIX6_169_MONOMER, SPD_0166, MetaCyc_GIX6_166_MONOMER, SPD_0168, MetaCyc_GIX6_168_MONOMER, MetaCyc_GIX6_1301_MONOMER